1010840.4 (emmamglass/PATHGENN): One carbon pool by folate
Organism: Streptococcus pyogenes MGAS1882
15 reactions and 11 genes.
The model file names no subsystems; reactions are grouped by the subsystem or pathway that their identifiers have in BiGG, VMH, KEGG or MetaCyc, so a group may be only a fragment of its pathway.
Gene identifiers with a prefix, such as stg:MGAS15252_1616, appear to be sequence matches in KEGG and can belong to other species.

reaction | equation | compartment | EC | gene rule | PMID
5-Formyltetrahydrofolate:L-glutamate N-formiminotransferase | 5-Formyltetrahydrofolate + L-Glutamate -> Tetrahydrofolate + N-Formyl-L-glutamate + H+ | cytosol | 2.1.2.5 | stg:MGAS15252_1616 or acf:AciM339_1462 | -
Formate--Tetrahydrofolate Ligase | ATP + Formate + Tetrahydrofolate <-> 10-Formyltetrahydrofolate + ADP + Phosphate | cytosol | 6.3.4.3 | stg:MGAS15252_1618 or stg:MGAS15252_0924 | -
Methenyltetrahydrofolate Cyclohydrolase | H+ + 10-Formyltetrahydrofolate <-> H2O + 5-10-Methenyltetrahydrofolate | cytosol | 3.5.4.9 | spy:SPy_1502 | -
5-Formiminotetrahydrofolate ammonia-lyase (cyclizing) | 2 H+ + 5-Formiminotetrahydrofolate <-> 5-10-Methenyltetrahydrofolate + NH3 | cytosol | 4.3.1.4 | acf:AciM339_1462 | -
Methylenetetrahydrofolate Dehydrogenase (Nadp+) | NADPH + 5-10-Methenyltetrahydrofolate <-> NADP + 5-10-Methylenetetrahydrofolate | cytosol | 1.5.1.5 | spy:SPy_1502 | -
5-methyltetrahydrofolate:NAD+ oxidoreductase | NAD + 5-Methyltetrahydrofolate <-> NADH + H+ + 5-10-Methylenetetrahydrofolate | cytosol | 1.5.1.20 | - | -
N2-Formyl-N1-(5-phospho-D-ribosyl)glycinamide formyltransferase | N-Formyl-GAR + 2 H+ + Tetrahydrofolate <-> GAR + H2O + 5-10-Methenyltetrahydrofolate | cytosol | 2.1.2.2 | stg:MGAS15252_0047 | -
10-Formyltetrahydrofolate:L-methionyl-tRNA N-formyltransferase | L-Methionyl-tRNA + 10-Formyltetrahydrofolate <-> N-Formylmethionyl-tRNA + H+ + Tetrahydrofolate | cytosol | 2.1.2.9 | eat:EAT1b_2867 or esi:Exig_1926 or stg:MGAS15252_1234 | -
5,6,7,8-Tetrahydrofolate:Nadp+ Oxidoreductase | Folate + 2 NADPH + 2 H+ <-> 2 NADP + Tetrahydrofolate | cytosol | 1.5.1.3 | spg:SpyM3_0602 | -
5,6,7,8-tetrahydrofolate:NADP+ oxidoreductase | NADP + Tetrahydrofolate <-> NADPH + H+ + Dihydrofolate | cytosol | 1.5.1.3 | spg:SpyM3_0602 | -
Dihydrofolate:NAD+ oxidoreductase | NAD + Dihydrofolate <-> NADH + H+ + Folate | cytosol | 1.5.1.3 | spg:SpyM3_0602 | -
5,6,7,8-Tetrahydrofolate:NAD+ oxidoreductase | 2 NAD + Tetrahydrofolate <-> 2 NADH + 2 H+ + Folate | cytosol | 1.5.1.3 | spg:SpyM3_0602 | -
Dihydrofolate:NADP+ oxidoreductase | NADP + Dihydrofolate <-> NADPH + H+ + Folate | cytosol | 1.5.1.3 | spg:SpyM3_0602 | -
5,6,7,8-Tetrahydrofolate:NAD+ oxidoreductase | NADH + H+ + Dihydrofolate <-> NAD + Tetrahydrofolate | cytosol | 1.5.1.3 | spg:SpyM3_0602 | -
5-Formyltetrahydrofolate Cyclo-Ligase | ATP + 5-Formyltetrahydrofolate -> ADP + Phosphate + 5-10-Methenyltetrahydrofolate | cytosol | 6.3.3.2 | rum:CK1_06990 | -